Sulfur metabolism in Salmonella paratyphi A (strain ATCC 9150 / SARB42)
Subsystem of Path2Models BMID000000141401, a genome-scale metabolic model of Salmonella paratyphi A (strain ATCC 9150 / SARB42). It holds 14 reactions and 25 genes.
The model assigns no subsystems; reactions are grouped by the KEGG pathway of their KEGG reaction, so a group may be only a fragment of its pathway. Arrows are two-way because the pipeline did not curate directions.

- acetate + L-cysteine zwitterion <-> O-acetyl-L-serine zwitterion + hydrogen sulfide in the intracellular. O3-acetyl-L-serine:hydrogen-sulfide 2-amino-2-carboxyethyltransferase (EC 2.5.1.47, 2.5.1.49, 2.5.1.65, 4.2.99.8), encoded by SPA0426 or SPA0435 or SPA2264 or MetaCyc_GH9O_512_MONOMER or MetaCyc_GH9O_524_MONOMER.
- CoA + O-acetyl-L-serine zwitterion <-> acetyl-CoA(4-) + L-serine in the intracellular. acetyl-CoA:L-serine O-acetyltransferase (EC 2.3.1.30), encoded by SPA3551 or MetaCyc_GH9O_4585_MONOMER.
- O-succinyl-L-homoserinate(1-) + hydrogen sulfide <-> homocysteine zwitterion + succinate(2-) in the intracellular. O4-succinyl-L-homoserine:hydrogen sulfide S-(3-amino-3-carboxypropyl)transferase (EC 2.5.1.-, 2.5.1.48, 4.2.99.9), encoded by SPA3943.
- 3 H2O + 3 NADP(+) + hydrogen sulfide <-> 3 H(+) + 3 NADPH + HSO(3)(-) in the intracellular. hydrogen-sulfide:NADP+ oxidoreductase (EC 1.8.1.2, 1.8.2.2), encoded by SPA2803 or SPA2804 or MetaCyc_GH9O_3647_MONOMER or MetaCyc_GH9O_3648_MONOMER.
- H(+) + thioredoxin disulfide + adenosine 3',5'-bisphosphate + HSO(3)(-) <-> thioredoxin + 3'-phosphoadenosine-5'-phosphosulfate in the intracellular. adenosine 3',5'-bisphosphate,sulfite:oxidized-thioredoxin oxidoreductase (3'-phosphoadenosine-5'-phosphosulfate -forming) (EC 1.8.4.8), encoded by SPA2802 or MetaCyc_GH9O_3646_MONOMER or MetaCyc_GH9O_3647_MONOMER or MetaCyc_GH9O_3648_MONOMER.
- H(+) + 3'-phosphoadenosine-5'-phosphosulfate + ADP <-> adenosine 5'-phosphosulfate + ATP in the intracellular. ATP:adenylylsulfate 3'-phosphotransferase (EC 2.7.1.25), encoded by SPA2789 or SPA4223 or MetaCyc_GH9O_3639_MONOMER.
- H(+) + ATP + sulfate <-> diphosphate(3-) + adenosine 5'-phosphosulfate in the intracellular. ATP:sulfate adenylyltransferase (EC 2.7.7.4), encoded by SPA2790 or SPA2791 or MetaCyc_GH9O_3640_MONOMER or MetaCyc_GH9O_3641_MONOMER.
- H2O + 3'-phosphoadenosine-5'-phosphosulfate <-> adenosine 5'-phosphosulfate + phosphate in the intracellular. 3'-Phospho-5'-adenylyl sulfate 3'-phosphohydrolase (EC 3.1.3.7), encoded by SPA4223 or SPA2789.
- H(+) + sulfate + ADP <-> adenosine 5'-phosphosulfate + phosphate in the intracellular. ADP:sulfate adenylyltransferase (EC 2.7.7.5), encoded by SPA2790 or SPA2791.
- H2O + adenosine 5'-phosphosulfate <-> 2 H(+) + AMP + sulfate in the intracellular. Adenylylsulfate sulfohydrolase (EC 3.6.2.1), encoded by SPA2790 or SPA2791.
- 8 H(+) + 3 reduced ferredoxin + HSO(3)(-) <-> 3 oxidized ferredoxin + 3 H2O + hydrogen sulfide in the intracellular. Hydrogen-sulfide:ferredoxin oxidoreductase (EC 1.8.7.1), encoded by SPA2803 or SPA2804 or MetaCyc_GH9O_3647_MONOMER or MetaCyc_GH9O_3648_MONOMER.
- 3 H2O + hydrogen sulfide + an oxidized electron acceptor <-> 6 H(+) + AH2 + HSO(3)(-) in the intracellular. hydrogen-sulfide:acceptor oxidoreductase (EC 1.8.99.1), encoded by SPA2803 or SPA2804 or MetaCyc_GH9O_380_MONOMER or MetaCyc_GH9O_3647_MONOMER or MetaCyc_GH9O_3648_MONOMER.
- H(+) + hydrogen cyanide + trioxidosulfanidosulfate(1-) <-> H(+) + isothiocyanic acid + HSO(3)(-) in the intracellular. thiosulfate:cyanide sulfurtranserase (EC 2.8.1.1), encoded by MetaCyc_GH9O_1569_MONOMER or MetaCyc_GH9O_4369_MONOMER.
- CoA + O-succinyl-L-homoserinate(1-) <-> L-homoserine zwitterion + succinyl-CoA(5-) in the intracellular. Succinyl-CoA:L-homoserine O-succinyltransferase (EC 2.3.1.46), encoded by SPA4020.

Genes: SPA2790, SPA2791, MetaCyc_GH9O_3640_MONOMER, MetaCyc_GH9O_3641_MONOMER, SPA2789, SPA4223, MetaCyc_GH9O_3639_MONOMER, SPA3943, SPA0426, SPA0435, SPA2264, MetaCyc_GH9O_512_MONOMER, MetaCyc_GH9O_524_MONOMER, SPA3551, MetaCyc_GH9O_4585_MONOMER, SPA4020, SPA2802, MetaCyc_GH9O_3646_MONOMER, MetaCyc_GH9O_3647_MONOMER, MetaCyc_GH9O_3648_MONOMER, SPA2803, SPA2804, MetaCyc_GH9O_380_MONOMER, MetaCyc_GH9O_1569_MONOMER, MetaCyc_GH9O_4369_MONOMER